1386968.3 (emmamglass/Bacterial_Pathogens_GENRE_Database): Phenylalanine metabolism
Organism: Francisella tularensis subsp. novicida PA10-7858
9 reactions and 14 genes.
The model file names no subsystems; reactions are grouped by the subsystem or pathway that their identifiers have in BiGG, VMH, KEGG or MetaCyc, so a group may be only a fragment of its pathway.
Identifiers like ftn:FTN_1146 are KEGG genes, often of other species, which seem to stand in for this genome's matching genes.

1. Phenylalanine Transaminase, EC 2.6.1.1, 2.6.1.5, 2.6.1.57
   L-Glutamate + Phenylpyruvate <-> 2-Oxoglutarate + L-Phenylalanine  (cytosol)
   Genes: ftn:FTN_1146 or ftn:FTN_0410 or mdv:C5Q96_00430 or ftn:FTN_1725

2. L-Phenylalanine:Oxygen Oxidoreductase (Decarboxylating), EC 1.11.1.21, 1.11.1.7, 1.13.12.9
   O2 + L-Phenylalanine -> H2O + CO2 + 2-Phenylacetamide  (cytosol)
   Genes: ftd:AS84_42

3. 2-phenylacetamide amidohydrolase, EC 3.5.1.4
   2-Phenylacetamide + H2O + H+ <-> PACT + NH3  (cytosol)
   Genes: lagg:B0E33_10030 or vei:Veis_0353

4. Phenylacetyl-Coa:Oxygen Oxidoreductase (1,2-Epoxidizing), EC 1.14.13.149
   Phenylacetyl-CoA + NADPH + O2 + H+ -> 2-(1,2-Epoxy-1,2-dihydrophenyl)acetyl-CoA + H2O + NADP  (cytosol)
   Genes: bcoh:BC6307_11075

5. N-Benzoylglycine amidohydrolase, EC 3.5.1.32
   Hippurate + H2O <-> Glycine + Benzoate  (cytosol)
   Genes: bapi:BBC0122_000750

6. 2,3-Dehydroadipyl-Coa Hydratase, EC 4.2.1.17
   (3S)-3-Hydroxyadipyl-CoA <-> 5-Carboxy-2-pentenoyl-CoA + H2O  (cytosol)
   Genes: dex:HWD60_13890

7. Phenylglyoxylate:Nad+ Oxidoreductase (Coa Benzoylating), EC 1.2.1.58
   Benzoylformate + NAD + CoA <-> Benzoyl-CoA + NADH + CO2  (cytosol)
   Genes: tak:Tharo_1291

8. Caffeoyl-CoA O-methyltransferase, EC 2.1.1.104
   Caffeoyl-CoA + S-Adenosyl-L-methionine <-> Feruloyl-CoA + S-Adenosyl-homocysteine + H+  (cytosol)
   Genes: frt:F7308_1931 or ftt:FTV_0579

9. Succinyl-CoA:acetyl-CoA C-acyltransferase, EC 2.3.1.-, 2.3.1.16, 2.3.1.174
   Acetyl-CoA + Succinyl-CoA <-> 3-Oxoadipyl-CoA + CoA  (cytosol)
   Genes: ftd:AS84_1066

Genes: ftn:FTN_1146, ftn:FTN_0410, mdv:C5Q96_00430, ftn:FTN_1725, lagg:B0E33_10030, vei:Veis_0353, bcoh:BC6307_11075, bapi:BBC0122_000750, dex:HWD60_13890, tak:Tharo_1291, frt:F7308_1931, ftt:FTV_0579, ftd:AS84_1066, ftd:AS84_42